One subsystem of 1496.6001.PATRIC.KEGGprot.bhi (csbl/cdifficile_diet_interactions), a genome-scale metabolic model of an organism or community that the file does not name: 4 reactions and 5 genes.
The model file names no subsystems; reactions are grouped by the subsystem or pathway that their identifiers have in BiGG, VMH, KEGG or MetaCyc, so a group may be only a fragment of its pathway.
Identifiers like cdf:CD630_35620 are KEGG genes, often of other species, which seem to stand in for this genome's matching genes.

1. Glutamate Racemase, EC 5.1.1.3
   L-Glutamate <-> D-Glutamate  (cytosol)
   Genes: cdf:CD630_35620

2. UDP-N-acetylmuramoyl-L-alanine:D-glutamate ligase(ADP-forming), EC 6.3.2.9
   UDP-N-acetylmuramoyl-L-alanine + ATP + D-Glutamate -> UDP-N-acetylmuramoyl-L-alanyl-D-glutamate + ADP + Phosphate + H+  (cytosol)
   Genes: cdf:CD630_26530

3. D-Glutamine amidohydrolase, EC 3.5.1.2, 3.5.1.35, 3.5.1.38
   D-Glutamine + H2O -> NH3 + D-Glutamate  (cytosol)
   Genes: cdf:CD630_05580 or hht:F506_08165

4. UDP-N-acetylmuramate:L-alanine ligase (ADP-forming), EC 6.3.2.8
   ATP + L-Alanine + UDP-MurNAc -> ADP + Phosphate + H+ + UDP-N-acetylmuramoyl-L-alanine  (cytosol)
   Genes: cdf:CD630_35180

Subsystem: D-Glutamine and D-glutamate metabolism